One subsystem of Lactobacillus johnsonii strain 117c (Tjmoutinho/Lactobacillus), a genome-scale metabolic model of Lactobacillus johnsonii: 3 reactions and 1 gene.
The model file names no subsystems; reactions are grouped by the subsystem or pathway that their identifiers have in BiGG, VMH, KEGG or MetaCyc, so a group may be only a fragment of its pathway.

- H2O + NAD + Geranial <-> NADH + 2 H+ + Geranic acid in the cytosol. rxn07875 (EC 1.2.1.-, 1.2.1.86), encoded by 33959_._335_._peg_._284.
- H2O + NAD + (R)-(+)-Citronellal <-> NADH + 2 H+ + Citronellate in the cytosol. rxn07876 (EC 1.2.1.-), encoded by 33959_._335_._peg_._284.
- H2O + NAD + (S)-(-)-Citronellal <-> NADH + 2 H+ + Citronellate in the cytosol. rxn07885 (EC 1.2.1.-), encoded by 33959_._335_._peg_._284.

Subsystem: Geraniol degradation